Fatty acid degradation in Thermogladius cellulolyticus (strain 1633)
Subsystem of Path2Models BMID000000142268, a genome-scale metabolic model of Thermogladius cellulolyticus (strain 1633). It holds 2 reactions and 1 gene.
The model assigns no subsystems; reactions are grouped by the KEGG pathway of their KEGG reaction, so a group may be only a fragment of its pathway. Arrows are two-way because the pipeline did not curate directions.

1. butanoyl-CoA:acetyl-CoA C-butanoyltransferase (MNXR343_i), EC 2.3.1.155, 2.3.1.16, 2.3.1.9
   CoA + 3-oxohexanoyl-CoA ⇌ acetyl-CoA(4-) + butanoyl-CoA  (intracellular)
   Genes: TCELL_RS04845

2. Acetyl-CoA:acetyl-CoA C-acetyltransferase (MNXR341_i), EC 2.3.1.16, 2.3.1.9
   CoA + acetoacetyl-CoA(4-) ⇌ 2 acetyl-CoA(4-)  (intracellular)
   Genes: TCELL_RS04845